Vitamin B6 metabolism in an organism or community that the file does not name
Subsystem of GCF_964063445.1_Pediococcus_parvulus_IOEB-8801_protein_gapfilled_noO2_appliedMedium (Shinzen31/models_gapfilled), a genome-scale metabolic model of an organism or community that the file does not name. It holds 4 reactions and 2 genes.
The model file names no subsystems; reactions are grouped by the subsystem or pathway that their identifiers have in BiGG, VMH, KEGG or MetaCyc, so a group may be only a fragment of its pathway.

reaction | equation | compartment | EC | gene rule | PMID
Pyridoxal 5-phosphate synthase | L-Glutamine + Glyceraldehyde3-phosphate + D-Ribulose5-phosphate → 3 H2O + Phosphate + Pyridoxal phosphate + L-Glutamate + H+ | cytosol | - | - | -
ATP:pyridoxine 5'-phosphotransferase | Pyridoxol + ATP → Pyridoxine phosphate + ADP + H+ | cytosol | 2.7.1.-, 2.7.1.35 | WP_260274526.1 | -
ATP:pyridoxal 5'-phosphotransferase | PM + ATP → Pyridoxamine phosphate + ADP + H+ | cytosol | 2.7.1.35 | WP_260274526.1 or WP_317766992.1 | -
ATP:pyridoxal 5'-phosphotransferase | Pyridoxal + ATP → ADP + Pyridoxal phosphate + H+ | cytosol | 2.7.1.35 | WP_260274526.1 or WP_317766992.1 | -

Genes: WP_260274526.1, WP_317766992.1